One subsystem of AGORA2 Cutibacterium acnes HL007PA1, a genome-scale metabolic model of Cutibacterium acnes HL007PA1, version 2.01: 11 reactions and 12 genes.

1. adenylsuccinate lyase, EC 4.3.2.2
   N6-(1,2-Dicarboxyethyl)-AMP <-> AMP + Fumarate  (cytosol)
   Genes: (WP_002519663.1 or HMPREF9616_RS08000) or (WP_002519663.1 or HMPREF9616_RS08000)

2. adenylosuccinate lyase, EC 4.3.2.2
   (S)-2-[5-Amino-1-(5-phospho-D-ribosyl)imidazole-4-carboxamido]succinate <-> 5-Amino-1-(5-Phospho-D-ribosyl)imidazole-4-carboxamide + Fumarate  (cytosol)
   Genes: (WP_002519663.1 or HMPREF9616_RS08000) or (WP_002519663.1 or HMPREF9616_RS08000)

3. Phosphoribosylaminoimidazolecarboxamide Formyltransferase, EC 2.1.2.3
   10-Formyltetrahydrofolate + 5-Amino-1-(5-Phospho-D-ribosyl)imidazole-4-carboxamide <-> 5-Formamido-1-(5-phospho-D-ribosyl)imidazole-4-carboxamide + 5,6,7,8-Tetrahydrofolate  (cytosol)
   Genes: 765118.3.2174_12.peg

4. IMP Cyclohydrolase, EC 2.1.2.3, 3.5.4.10
   H2O + IMP <-> 5-Formamido-1-(5-phospho-D-ribosyl)imidazole-4-carboxamide  (cytosol)
   Genes: 765118.3.2174_12.peg

5. Glutamine Phosphoribosyldiphosphate Amidotransferase, EC 2.4.2.14
   L-glutamine + H2O + 5-Phospho-alpha-D-ribose 1-diphosphate -> L-glutamate + Diphosphate + 5-Phospho-beta-D-ribosylamine  (cytosol)
   Genes: 765118.3.1330.peg

6. phosphoribosylglycinamide synthetase, EC 6.3.4.13
   ATP + Glycine + 5-Phospho-beta-D-ribosylamine -> ADP + N1-(5-Phospho-D-ribosyl)glycinamide + H+ + phosphate  (cytosol)
   Genes: 765118.3.766.peg

7. phosphoribosylglycinamide formyltransferase, irreversible, EC 2.1.2.2
   10-Formyltetrahydrofolate + N1-(5-Phospho-D-ribosyl)glycinamide -> N2-Formyl-N1-(5-phospho-D-ribosyl)glycinamide + H+ + 5,6,7,8-Tetrahydrofolate  (cytosol)
   Genes: 765118.3.2175_3.peg

8. Phosphoribosylformylglycinamidine Synthase, EC 6.3.5.3
   ATP + N2-Formyl-N1-(5-phospho-D-ribosyl)glycinamide + L-glutamine + H2O -> ADP + 2-(Formamido)-N1-(5-phospho-D-ribosyl)acetamidine + L-glutamate + H+ + phosphate  (cytosol)
   Genes: 765118.3.1337_5.peg or 765118.3.760_6.peg

9. phosphoribosylaminoimidazole synthase, EC 6.3.3.1
   ATP + 2-(Formamido)-N1-(5-phospho-D-ribosyl)acetamidine -> ADP + 5-amino-1-(5-phospho-D-ribosyl)imidazole + 2 H+ + phosphate  (cytosol)
   Genes: 765118.3.1329_8.peg

10. Phosphoribosylaminoimidazole carboxylase, EC 4.1.1.21
   5-amino-1-(5-phospho-D-ribosyl)imidazole + ATP + Bicarbonate -> 5-amino-1-(5-phospho-D-ribosyl)imidazole-4-carboxylate + ADP + H+ + phosphate  (cytosol)
   Genes: 765118.3.2464_22.peg or 765118.3.2465_9.peg

11. phosphoribosylaminoimidazolesuccinocarboxamide synthase, EC 6.3.2.6
   5-amino-1-(5-phospho-D-ribosyl)imidazole-4-carboxylate + L-aspartate + ATP -> (S)-2-[5-Amino-1-(5-phospho-D-ribosyl)imidazole-4-carboxamido]succinate + ADP + H+ + phosphate  (cytosol)
   Genes: 765118.3.761_10.peg

Genes: WP_002519663.1, HMPREF9616_RS08000, 765118.3.2174_12.peg, 765118.3.2464_22.peg, 765118.3.2465_9.peg, 765118.3.2175_3.peg, 765118.3.1330.peg, 765118.3.766.peg, 765118.3.1329_8.peg, 765118.3.761_10.peg, 765118.3.1337_5.peg, 765118.3.760_6.peg

Subsystem: Purine synthesis